Path2Models BMID000000141538: Nitrotoluene degradation
Organism: Marinobacter aquaeolei (strain ATCC 700491 / DSM 11845 / VT8)
3 reactions and 1 gene.
The model assigns no subsystems; reactions are grouped by the KEGG pathway of their KEGG reaction, so a group may be only a fragment of its pathway. Arrows are two-way because the pipeline did not curate directions.

1. R08042 (MNXR17785_i), EC 1.-.-.-
   H2O + 2-hydroxylamino-4,6-dinitrotoluene + 2 NAD(+) <=> 2 H(+) + 2 NADH(2-) + 2,4,6-trinitrotoluene  (intracellular)
   Genes: Maqu_0371

2. R08017 (MNXR17762_i), EC 1.-.-.-
   2 H(+) + 2 NADH(2-) + 2,4,6-trinitrotoluene <=> 4-hydroxylamino-2,6-dinitrotoluene + H2O + 2 NAD(+)  (intracellular)
   Genes: Maqu_0371

3. R08014 (MNXR8970_i), EC 1.-.-.-, 1.7.1.-
   2 H(+) + 2,4,6-trinitrotoluene + 2 NADPH <=> 4-hydroxylamino-2,6-dinitrotoluene + H2O + 2 NADP(+)  (intracellular)
   Genes: Maqu_0371